A KEGG organism pathway
Organism: Burkholderia mallei NCTC 10247 (Prokaryotes > Bacteria > Betaproteobacteria > Burkholderia)
Genes are placed on KEGG's reference pathway by orthology. The organism may not use every step.

Reaction sequence 1:
1) Nitrate => Nitrite. Nitrite + Acceptor + H2O <=> Nitrate + Reduced acceptor (R00798, EC 1.7.99.-). Catalysed by nitrate reductase / nitrite oxidoreductase, alpha subunit: BM44_1640; nitrate reductase / nitrite oxidoreductase, beta subunit: narH (BM44_1639); assimilatory nitrate reductase catalytic subunit: BM44_427; nitrate reductase gamma subunit: narI (BM44_1637). Alternatively: Nitrate + Hydroquinone <=> Nitrite + Quinone + H2O (R09497, EC 1.7.5.1). Catalysed by nitrate reductase / nitrite oxidoreductase, alpha subunit: BM44_1640; nitrate reductase / nitrite oxidoreductase, beta subunit: narH; nitrate reductase gamma subunit: narI.
2) Nitrite => Ammonia. Ammonia + 3 NAD+ + 2 H2O <=> Nitrite + 3 NADH + 3 H+ (R00787, EC 1.7.1.15, 1.7.1.4). Catalysed by nitrite reductase (NADH) large subunit: nirB (BM44_4361); nitrite reductase (NADH) small subunit: nirD (BM44_4360); nitrite reductase [NAD(P)H] small subunit: BM44_426; nitrite reductase [NAD(P)H] large subunit: nirB (BM44_425).

Reaction sequence 2 (genes listed for only part of it):
1) Nitrate => Nitrite. Reaction R00798 (BM44_1640, narH, BM44_427, narI), as in step 1 of reaction sequence 1.
2) Nitrite => Nitric oxide. Nitric oxide + H2O + Ferricytochrome c <=> Nitrite + Ferrocytochrome c + H+ (R00783, EC 1.7.2.1). Catalysed by nitrite reductase (NO-forming): BM44_4638, nirK (BM44_4677). Alternatively: Nitric oxide + H2O + Oxidized azurin <=> Nitrite + Reduced azurin + H+ (R00785, EC 1.7.2.1). Catalysed by nitrite reductase (NO-forming): BM44_4638, nirK.
3) Nitric oxide => Nitrous oxide. 2 Nitric oxide + 2 Ferrocytochrome c + 2 H+ <=> Nitrous oxide + 2 Ferricytochrome c + H2O (R00294, EC 1.7.2.5). Catalysed by nitric oxide reductase subunit B: BM44_1493, BM44_4637.
4) Nitrous oxide => Nitrogen. Reaction R02804. No gene is listed for this step.

This pathway is Nitrogen cycle - Burkholderia mallei NCTC 10247.
KEGG pathway bmaz01310
Class: Pathway map

This map is essentially the same as map00910 Nitrogen metabolism, but an emphasis here is how chemical compounds are transformed as a biogeochemical cycle and how different microorganisms are involved in specific transformation processes represented by KEGG module M numbers. They include: nitrogen fixation of converting atmospheric nitrogen to ammonia by diazotrophs, such as Rhizobium and Klebsiella, nitrification or oxidation of ammonia to nitrite and nitrate by denitrifying bacteria, such as Nitrosospira, denitrification or reduction of nitrate ultimately to molecular nitrogen by denitrifying bacteria, such as Pseudomonas, dissimilatory nitrate reduction from nitrate to ammonia by many bacteria including Enterobacteria, and annamox or anaerobic ammonium oxidation for conversion of nitrite and ammonium ion directly to molecular nitrogen by certain Planctomycetota. In the nitrogen cycle, eukaryotes are involved only in the energy-consuming assimilatory nitrate reduction. More details of organism groups responsible for each transformation step can be viewed from Taxonomy mapping.

Modules complete in this genome:
* Assimilatory nitrate reduction, nitrate => ammonia (M00531)
* Dissimilatory nitrate reduction, nitrate => ammonia (M00530)
